One subsystem of KBase model GCF_000213825.1, a genome-scale metabolic model of Streptococcus parauberis KCTC 11537: 10 reactions and 11 genes.
The model file names no subsystems; reactions are grouped by the subsystem or pathway that their identifiers have in BiGG, VMH, KEGG or MetaCyc, so a group may be only a fragment of its pathway.

reaction | equation | compartment | EC | gene rule | PMID
Succinate-semialdehyde:NAD+ oxidoreductase | H2O + NAD + 4-Oxobutanoate -> NADH + Succinate + 2 H+ | cytosol | 1.2.1.16, 1.2.1.24 | STP_RS05065 | -
L-Alanine:NAD+ oxidoreductase (deaminating) | H2O + NAD + L-Alanine <-> NADH + NH3 + Pyruvate + H+ | cytosol | 1.4.1.1 | STP_RS05440 | -
2-(Nomega-L-arginino)succinate arginine-lyase (fumarate-forming) | L-Argininosuccinate <-> L-Arginine + Fumarate | cytosol | 4.3.2.1 | STP_RS10035 | -
L-Aspartate:ammonia ligase (AMP-forming) | ATP + NH3 + L-Aspartate -> PPi + AMP + 2 H+ + L-Asparagine | cytosol | 6.3.1.1, 6.3.5.4 | STP_RS06280 | -
L-Asparagine amidohydrolase | H2O + L-Asparagine -> NH3 + L-Aspartate | cytosol | 3.5.1.1, 3.5.1.38 | STP_RS01100 | -
L-Aspartate:2-oxoglutarate aminotransferase | 2-Oxoglutarate + L-Aspartate <-> L-Glutamate + Oxaloacetate | cytosol | 2.6.1.1 | STP_RS02900 and STP_RS02460 | -
L-glutamine:D-fructose-6-phosphate isomerase (deaminating) | L-Glutamine + D-fructose-6-phosphate <-> L-Glutamate + D-Glucosamine phosphate | cytosol | 2.6.1.16 | STP_RS04495 | -
L-Glutamate:ammonia ligase (ADP-forming) | ATP + NH3 + L-Glutamate -> ADP + Phosphate + L-Glutamine + H+ | cytosol | 6.3.1.2 | STP_RS09830 | -
L-Glutamate:NADP+ oxidoreductase (deaminating) | H2O + NADP + L-Glutamate <-> NADPH + NH3 + 2-Oxoglutarate + H+ | cytosol | 1.4.1.3, 1.4.1.4 | STP_RS03295 | -
L-Citrulline:L-aspartate ligase (AMP-forming) | ATP + L-Aspartate + Citrulline <-> PPi + AMP + 2 H+ + L-Argininosuccinate | cytosol | 6.3.4.5 | STP_RS10040 | -

Subsystem: Alanine, aspartate and glutamate metabolism